Model Exported from COBRA Toolbox (emilpaulitz/PCM): 5'-Deoxyadenosine salvage
Organism: an organism or community that the file does not name
4 reactions and 1 gene.

1. 5-deoxy-D-ribulose 1-phosphate acetaldehyde-lyase (glycerone-phosphate-forming) (R12612), EC 4.1.2.62
   5-Deoxy-D-ribulose 1-phosphate + 0.542616 prot_Q9FN41 => 2 H+, proton + Acetaldehyde + glycerone phosphate  (chloroplast)
   Genes: At5g53850

2. 5-deoxy-D-ribulose 1-phosphate acetaldehyde-lyase (glycerone-phosphate-forming) (reversible) (R12612_REV), EC 4.1.2.62
   2 H+, proton + Acetaldehyde + glycerone phosphate + 0.527856 prot_Q9FN41 => 5-Deoxy-D-ribulose 1-phosphate  (chloroplast)
   Genes: At5g53850

3. 5'-Deoxyadenosine phosphorylase (phosph_5dAdo_h)
   Orthophosphate + 2 H+, proton + 5'-Deoxyadenosine + 0.951532 prot_Q9FN41 => Adenine + 5-Deoxyribose-1-phosphate  (chloroplast)
   Genes: At5g53850

4. D-5-Deoxyribose 1-phosphate isomerase (isom_dR1P_h)
   5-Deoxyribose-1-phosphate + 0.951532 prot_Q9FN41 => 5-Deoxy-D-ribulose 1-phosphate  (chloroplast)
   Genes: At5g53850